Other function in Streptomyces coelicolor A3(2)
Subsystem of scoGEM, a genome-scale metabolic model of Streptomyces coelicolor A3(2). It holds 1 reaction and 1 gene.
The model file names no subsystems; reactions are grouped by the subsystem or pathway that their identifiers have in BiGG, VMH, KEGG or MetaCyc, so a group may be only a fragment of its pathway.

1. Choline dehydrogenase (CHOLD2), EC 1.1.99.1
   Choline + FAD → Betaine aldehyde + FADH2  (cytoplasm)
   Genes: SC2A6.14